One subsystem of Skeletal Muscle ['T1(81365)'] (ACabbia/tissueModels-distance), a genome-scale metabolic model of an organism or community that the file does not name: 3 reactions and 3 genes.
The model file names no subsystems; reactions are grouped by the subsystem or pathway that their identifiers have in BiGG, VMH, KEGG or MetaCyc, so a group may be only a fragment of its pathway.

1. catalase A, peroxisomal, EC 1.11.1.21, 1.11.1.6
   2 hydrogen peroxide → 2 H2O + dioxygen  (peroxisome)
   Genes: HGNC:1516

2. phenylalanine transaminase, EC 2.6.1.1, 2.6.1.5, 2.6.1.57
   2-oxoglutarate(2-) + L-phenylalanine ⇌ L-glutamate(1-) + keto-phenylpyruvate  (cytoplasm)
   Genes: HGNC:4432

3. tyrosine transaminase, EC 2.6.1.1, 2.6.1.5, 2.6.1.57
   2-oxoglutarate(2-) + L-tyrosine ⇌ 3-(4-hydroxyphenyl)pyruvate + L-glutamate(1-)  (cytoplasm)
   Genes: HGNC:11573 or HGNC:4432

Subsystem: Tyrosine, Tryptophan, and Phenylalanine Metabolism